Cell wall biosynthesis in Acinetobacter baumannii OIFC111
Subsystem of AGORA2 Acinetobacter baumannii OIFC111, a genome-scale metabolic model of Acinetobacter baumannii OIFC111, version 2.01. It holds 35 reactions and 21 genes.

- Ethanolamine => Acetaldehyde + Ammonium in the cytosol. Ethanolamine ammonia-lyase (EC 4.3.1.7), encoded by ACIN5111_RS18845 or ACIN5111_RS18840.
- Acetyl-CoA + D-Glucosamine 1-phosphate => N-Acetyl-D-glucosamine 1-phosphate + Coenzyme A + proton in the cytosol. glucosamine-1-phosphate N-acetyltransferase (EC 2.3.1.157), encoded by 903935.3.3185_5_4.peg.
- ATP + Ammonium + Undecaprenyl-diphospho-N-acetylmuramoyl-(N-acetylglucosamine)-L-alanyl-D-glutamyl-L-lysyl-D-alanyl-D-alanine => ADP + proton + hydrogenphosphate + Undecaprenyl-diphospho-N-acetylmuramoyl-(N-acetylglucosamine)-L-alanyl-D-glutaminyl-L-lysyl-D-alanyl-D-alanine in the cytosol. glutamine synthetase (uaaAgld) (EC 6.3.1.2), encoded by ACIN5111_RS10615.
- 3-hydroxyadipyl-CoA + Nicotinamide adenine dinucleotide => 2 proton + Nicotinamide adenine dinucleotide - reduced + 3-Oxoadipyl-CoA in the cytosol. 3-hydroxybutyryl-CoA dehydrogenase (EC 1.1.1.157), no gene assigned.
- Glycerol 3-phosphate + fa6coa,Iso-C16:0 CoA Isohexadecanoyl-CoA <=> 1-hexadecanoyl-sn-glycerol 3-phosphate + Coenzyme A in the cytosol. Hexadecanoyl(palmitoyl)-glycerol-3-phosphate O-acyltransferase, encoded by ACIN5111_RS21450.
- D-Glucosamine 1-phosphate <=> D-Glucosamine 6-phosphate in the cytosol. phosphoglucosamine mutase (EC 5.4.2.10), encoded by 903935.3.3110_3.peg.
- Prenol-45n teichoic acid + 45 UDPglucose <=> 45 proton + Prenol-45n teichoic acid-glucose substituted + 45 UDP in the cytosol. Polyglycerol-phosphate alpha-glucosyltransferase, encoded by ACIN5111_RS14835 or ACIN5111_RS12390.
- Glycerol 3-phosphate + Stearoyl-CoA (n-C18:0CoA) => 1-octadecanoyl-sn-glycerol 3-phosphate + Coenzyme A in the cytosol. Stearoyl-glycerol-3-phosphate O-acyltransferase, encoded by ACIN5111_RS21450.
- Glycerol 3-phosphate + Tetradecanoyl-CoA (n-C14:0CoA) <=> 1-tetradecanoyl-sn-glycerol 3-phosphate + Coenzyme A in the cytosol. Tetradecanoyl-CoA(myristoyl)-glycerol-3-phosphate O-acyltransferase, encoded by ACIN5111_RS21450.
- dTDP-4-dehydro-6-deoxy-alpha-D-glucose(2-) => dTDP-4-dehydro-6-deoxy-L-mannose(2-) in the cytosol. DTDP-4-Dehydrorhamnose 3, 5-Epimerase (EC 5.1.3.13), encoded by ACIN5111_RS17995.
- Myristoyllipoteichoic acid (n=24), linked, unsubstituted + 24 UDPglucose <=> 24 proton + Myristoyllipoteichoic acid (n=24), linked, glucose substituted + 24 UDP in the cytosol. Myristoyl-lipoteichoic acid synthesis n=24 linked glucose substituted, encoded by ACIN5111_RS12390 or ACIN5111_RS14835.
- Palmitoyllipoteichoic acid (n=24), linked, unsubstituted + 24 UDPglucose <=> 24 proton + Palmitoyllipoteichoic acid (n=24), linked, glucose substituted + 24 UDP in the cytosol. Palmitoyl-lipoteichoic acid synthesis n=24 linked glucose substituted, encoded by ACIN5111_RS12390 or ACIN5111_RS14835.
- Stearoyllipoteichoic acid (n=24), linked, unsubstituted + 24 UDPglucose <=> 24 proton + Stearoyllipoteichoic acid (n=24), linked, glucose substituted + 24 UDP in the cytosol. Stearoyl-lipoteichoic acsd synthesis n=24 linked glucose substituted, encoded by ACIN5111_RS12390 or ACIN5111_RS14835.
- Anteisopentadecanoyllipoteichoic acid (n=24), linked, unsubstituted + 24 UDPglucose <=> Anteisopentadecanoyllipoteichoic acid (n=24), linked, glucose substituted + 24 proton + 24 UDP in the cytosol. Anteisopentadecanoyl-lipoteichoic acid synthesis n=24 linked glucose substituted, encoded by ACIN5111_RS12390 or ACIN5111_RS14835.
- Anteisoheptadecanoyllipoteichoic acid (n=24), linked, unsubstituted + 24 UDPglucose <=> Anteisoheptadecanoyllipoteichoic acid (n=24), linked, glucose substituted + 24 proton + 24 UDP in the cytosol. Anteisoheptadecanoyl-lipoteichoic acid synthesis n=24 linked glucose substituted, encoded by ACIN5111_RS12390 or ACIN5111_RS14835.
- Isotetradecanoyllipoteichoic acid (n=24), linked, unsubstituted + 24 UDPglucose <=> 24 proton + Isotetradecanoyllipoteichoic acid (n=24), linked, glucose substituted + 24 UDP in the cytosol. Isotetradecanoyl-lipoteichoic acid synthesis n=24 linked glucose substituted, encoded by ACIN5111_RS12390 or ACIN5111_RS14835.
- Isopentadecanoyllipoteichoic acid (n=24), linked, unsubstituted + 24 UDPglucose <=> 24 proton + Isopentadecanoyllipoteichoic acid (n=24), linked, glucose substituted + 24 UDP in the cytosol. Isopentadecanoyl-lipoteichoic acid synthesis n=24 linked glucose substituted, encoded by ACIN5111_RS12390 or ACIN5111_RS14835.
- Isohexadecanoyllipoteichoic acid (n=24), linked, unsubstituted + 24 UDPglucose <=> 24 proton + Isohexadecanoyllipoteichoic acid (n=24), linked, glucose substituted + 24 UDP in the cytosol. Isohexadecanoyl-lipoteichoic acid synthesis n=24 linked glucose substituted, encoded by ACIN5111_RS14835 or ACIN5111_RS12390.
- Isoheptadecanoyllipoteichoic acid (n=24), linked, unsubstituted + 24 UDPglucose <=> 24 proton + Isoheptadecanoyllipoteichoic acid (n=24), linked, glucose substituted + 24 UDP in the cytosol. Isoheptadecanoyl-lipoteichoic acid synthesis n=24 linked glucose substituted, encoded by ACIN5111_RS12390 or ACIN5111_RS14835.
- 45 UDP-N-acetyl-D-galactosamine(2-) + 45 UDP-D-glucuronate <=> 45 proton + teichuronic acid (GlcA + GalNac, 45 repeating unit) + 45 UDP + 45 UMP in the cytosol. teichuronic acid n=45 unlinked GalNAc-GlcA repeated, encoded by unknown genes and ACIN5111_RS17970 and unknown genes.
- proton + Nicotinamide adenine dinucleotide phosphate - reduced + UDP-N-acetyl-3-O-(1-carboxyvinyl)-D-glucosamine => Nicotinamide adenine dinucleotide phosphate + UDP-N-acetylmuramate in the cytosol. UDP-N-acetylenolpyruvoylglucosamine reductase (EC 1.1.1.158), encoded by ACIN5111_RS06125.
- L-alanine + ATP + UDP-N-acetylmuramate => ADP + proton + hydrogenphosphate + UDP-N-acetylmuramoyl-L-alanine in the cytosol. UDP-N-acetylmuramoyl-L-alanine synthetase (EC 6.3.2.8), encoded by ACIN5111_RS19955.
- ATP + D-Glutamate + UDP-N-acetylmuramoyl-L-alanine => ADP + proton + hydrogenphosphate + UDP-N-acetylmuramoyl-L-alanyl-D-glutamate in the cytosol. UDP-N-acetylmuramoyl-L-alanyl-D-glutamate synthetase (EC 6.3.2.9), encoded by ACIN5111_RS22815.
- meso-2,6-Diaminoheptanedioate + ATP + UDP-N-acetylmuramoyl-L-alanyl-D-glutamate => ADP + proton + hydrogenphosphate + UDP-N-acetylmuramoyl-L-alanyl-D-gamma-glutamyl-meso-2,6-diaminopimelate in the cytosol. UDP-N-acetylmuramoyl-L-alanyl-D-glutamyl-meso-2,6-diaminopimelate synthetase (EC 6.3.2.13), encoded by ACIN5111_RS22005.
- D-Alanyl-D-alanine + ATP + UDP-N-acetylmuramoyl-L-alanyl-D-gamma-glutamyl-meso-2,6-diaminopimelate => ADP + proton + hydrogenphosphate + UDP-N-acetylmuramoyl-L-alanyl-D-glutamyl-meso-2,6-diaminopimeloyl-D-alanyl-D-alanine in the cytosol. UDP-N-acetylmuramoyl-L-alanyl-D-glutamyl-meso-2,6-diaminopimeloyl-D-alanyl-D-alanine synthetase (EC 6.3.2.15), no gene assigned.
- Undecaprenyl phosphate + UDP-N-acetylmuramoyl-L-alanyl-D-glutamyl-meso-2,6-diaminopimeloyl-D-alanyl-D-alanine => Undecaprenyl-diphospho-N-acetylmuramoyl-L-alanyl-D-glutamyl-meso-2,6-diaminopimeloyl-D-alanyl-D-alanine + UMP in the cytosol. phospho-N-acetylmuramoyl-pentapeptide-transferase (meso-2,6-diaminopimelate) (EC 2.7.8.13), encoded by ACIN5111_RS21995.
- UDP-N-acetyl-alpha-D-glucosamine(2-) + Undecaprenyl-diphospho-N-acetylmuramoyl-L-alanyl-D-glutamyl-meso-2,6-diaminopimeloyl-D-alanyl-D-alanine => proton + Undecaprenyl-diphospho-N-acetylmuramoyl-(N-acetylglucosamine)-L-ala-D-glu-meso-2,6-diaminopimeloyl-D-ala-D-ala + UDP in the cytosol. UDP-N-acetylglucosamine-N-acetylmuramyl-(pentapeptide)pyrophosphoryl-undecaprenol N-acetylglucosamine transferase (EC 2.4.1.227), encoded by ACIN5111_RS19960.
- ATP + Ammonium + Undecaprenyl-diphospho-N-acetylmuramoyl-(N-acetylglucosamine)-L-ala-D-glu-meso-2,6-diaminopimeloyl-D-ala-D-ala => ADP + proton + hydrogenphosphate + Undecaprenyl-diphospho-N-acetylmuramoyl-(N-acetylglucosamine)-L-alanyl-D-glutaminyl-meso-2,6-diaminopimeloyl-D-alanyl-D-alanine in the cytosol. glutamine synthetase (uaagmda) (EC 6.3.1.2), encoded by ACIN5111_RS10615.
- Peptidoglycan polymer (n-1 subunits) + proton + Undecaprenyl-diphospho-N-acetylmuramoyl-(N-acetylglucosamine)-L-ala-D-glu-meso-2,6-diaminopimeloyl-D-ala-D-ala => Peptidoglycan polymer (n subunits) + Carbon dioxide + Undecaprenyl diphosphate in the cytosol. Peptidoglycan subunit synthesis, encoded by ACIN5111_RS21980 or ACIN5111_RS05270.
- Water + Undecaprenyl diphosphate => proton + hydrogenphosphate + Undecaprenyl phosphate in the cytosol. undecaprenyl-diphosphatase (EC 3.6.1.27), encoded by ACIN5111_RS11725.
- UDP-N-acetylmuramoyl-L-alanyl-gamma-D-glutamyl-L-lysyl-D-alanyl-D-alanine + Undecaprenyl phosphate => Undecaprenyl-diphospho-N-acetylmuramoyl-L-alanyl-gamma-D-glutamyl-L-lysyl-D-alanyl-D-alanine + UMP in the cytosol. phospho-N-acetylmuramoyl-pentapeptide-transferase (gamma-glutamate) (EC 2.7.8.13), encoded by ACIN5111_RS21995.
- Undecaprenyl-diphospho-N-acetylmuramoyl-L-alanyl-gamma-D-glutamyl-L-lysyl-D-alanyl-D-alanine + UDP-N-acetyl-alpha-D-glucosamine(2-) => proton + Undecaprenyl-diphospho-N-acetylmuramoyl-(N-acetylglucosamine)-L-alanyl-gamma-D-glutamyl-L-lysyl-D-alanyl-D-alanine + UDP in the cytosol. UDP-N-acetylglucosamine-N-acetylmuramyl-(pentapeptide)pyrophosphoryl-undecaprenol N-acetylglucosamine transferase (EC 2.4.1.227), encoded by ACIN5111_RS19960.
- ATP + Ammonium + Undecaprenyl-diphospho-N-acetylmuramoyl-(N-acetylglucosamine)-L-alanyl-gamma-D-glutamyl-L-lysyl-D-alanyl-D-alanine => ADP + proton + hydrogenphosphate + Undecaprenyl-diphospho-N-acetylmuramoyl-(N-acetylglucosamine)-L-alanyl-D-isoglutaminyl-L-lysyl-D-alanyl-D-alanine in the cytosol. glutamine synthetase (uaaGgla) (EC 6.3.1.2), encoded by ACIN5111_RS10615.
- Farnesyl diphosphate + 8 Isopentenyl diphosphate => 8 Diphosphate + Undecaprenyl diphosphate in the cytosol. Undecaprenyl diphosphate synthase (EC 2.5.1.31), encoded by ACIN5111_RS05885.
- 2-Octaprenyl-6-methoxy-1,4-benzoquinone + S-Adenosyl-L-methionine => 2-Octaprenyl-3-methyl-6-methoxy-1,4-benzoquinone + S-Adenosyl-L-homocysteine + proton in the cytosol. URFGTT (EC 2.1.1.-), encoded by 903935.3.801_13.peg.

Genes: ACIN5111_RS18845, ACIN5111_RS18840, 903935.3.3185_5_4.peg, ACIN5111_RS10615, ACIN5111_RS21450, ACIN5111_RS21995, ACIN5111_RS21980, ACIN5111_RS05270, 903935.3.3110_3.peg, ACIN5111_RS14835, ACIN5111_RS12390, ACIN5111_RS17995, ACIN5111_RS17970, ACIN5111_RS22005, ACIN5111_RS19960, ACIN5111_RS22815, ACIN5111_RS19955, ACIN5111_RS06125, ACIN5111_RS11725, ACIN5111_RS05885, 903935.3.801_13.peg